1263048.0 (lanl/friendlyNets): Reactions with no subsystem (part 1 of 2)
Organism: Bacteroides intestinalis CAG:315
220 reactions and 175 genes.

1. FACOAL160(ISO) (rxn05250_c0), EC 6.2.1.3
   fa6 + ATP + CoA -> AMP + fa6coa + PPi  (cytosol)
   Genes: CDD95933.1 or CDD92118.1 or CDD91887.1 or CDD98088.1

2. 7-methyl-trans-oct-2-enoyl-ACP:NAD+ oxidoreductase (A-specific) (rxn05440_c0), EC 1.3.1.0
   NADH + 7-methyl-trans-oct-2-enoyl-ACP + H+ -> NAD + 7-methyl-octanoyl-ACP  (cytosol)
   Genes: CDD91057.1

3. isohexadecanoyl-lipoteichoic acid synthesis (n=24), linked, unsubstituted (rxn10297_c0), EC 2.7.8.12
   24 CDPglycerol + Diglucosyl-1,2 diisohexadecanoylglycerol <-> Isohexadecanoyllipoteichoic acid (n=24), linked, unsubstituted + 24 CMP + 24 H+  (cytosol)
   Genes: CDD96018.1

4. isohexadecanoyl-lipoteichoic acid synthesis (n=24), linked, N-acetylglucosamine substituted (rxn10315_c0), EC 2.7.8.-
   24 UDP-N-acetylglucosamine + Isohexadecanoyllipoteichoic acid (n=24), linked, unsubstituted <-> Isohexadecanoyllipoteichoic acid (n=24), linked, N-acetyl-D-glucosamine + 24 UDP  (cytosol)
   Genes: CDD94193.1 or CDD96912.1 or CDD97612.1

5. DNA replication (rxn13783_c0)
   -> DNA replication  (cytosol)
   Genes: CDD93145.1 and CDD98147.1 and CDD91381.1 and CDD92184.1 and CDD97801.1 and CDD97717.1 and CDD96444.1 and CDD96545.1 and CDD92176.1 and CDD96840.1

6. biomass (bio1)
   0.00280616 Heme + 0.00280616 Siroheme + 0.0311453 Phosphatidylglycerol dioctadecanoyl + 0.0250106 core oligosaccharide lipid A + 0.00280616 Ca2+ + 0.0311453 Stearoylcardiolipin (B. subtilis) + 0.00280616 Calomide + 0.00280616 Tetrahydrofolate + 0.00280616 Ubiquinone-8 + 0.00280616 Fe2+ + 0.0250106 Peptidoglycan polymer (n subunits) + 0.00280616 Menaquinone 8 + 0.00280616 Riboflavin + 0.00280616 NAD + 40.1102 ATP + 0.219088 L-Glutamate + 0.0908319 UTP + 0.00280616 FMN + 0.00280616 Spermidine + 0.00280616 CoA + 0.0311453 phosphatidylethanolamine dioctadecanoyl + 0.00280616 Sulfate + 0.427934 L-Alanine + DNA replication + 0.00280616 Mn2+ + 0.00280616 Zn2+ + 0.211073 L-Threonine + 0.00280616 10-Formyltetrahydrofolate + 0.00280616 Pyridoxal phosphate + 0.00280616 BIOT + 0.00280616 ACP + 0.246697 L-Arginine + 0.00280616 S-Adenosyl-L-methionine + 0.0157642 TTP + Protein biosynthesis + 0.135407 GTP + 0.375389 L-Leucine + 0.00280616 GSH + 0.00280616 Co2+ + 0.00280616 Cu2+ + 0.200831 L-Aspartate + 0.184355 L-Proline + 0.0841036 CTP + 0.00280616 2-Demethylmenaquinone 8 + 0.241799 L-Isoleucine + 0.219088 L-Glutamine + 0.00280616 NADP + 0.00280616 5-Methyltetrahydrofolate + 0.50987 Glycine + 0.154519 L-Phenylalanine + RNA transcription + 0.00280616 Putrescine + 0.0162769 dCTP + 0.200831 L-Asparagine + 0.127801 L-Methionine + 0.00280616 UDP-N-acetylglucosamine + 0.0157642 dATP + 0.00280616 Cl- + 0.352233 L-Valine + 0.0250106 Bactoprenyl diphosphate + 0.120677 L-Tyrosine + 0.0472019 L-Tryptophan + 0.0162769 dGTP + 0.00280616 fe3 + 0.0761465 L-Cysteine + 0.00280616 TPP + 0.0792636 L-Histidine + 35.5403 H2O + 0.00280616 FAD + 0.179456 L-Serine + 0.00280616 K+ + 0.285438 L-Lysine + 0.00280616 Mg -> 0.00280616 apo-ACP + Biomass + 40 ADP + 40 H+ + 0.4846 PPi + 39.9972 Phosphate + 0.00280616 Dimethylbenzimidazole + 0.0250106 Peptidoglycan polymer (n-1 subunits) + 0.00280616 Cobinamide  (cytosol)

7. Peptidoglycan subunit synthesis (rxn10199_c0)
   Peptidoglycan polymer (n-1 subunits) + Undecaprenyl-diphospho-N-acetylmuramoyl--N-acetylglucosamine-L-ala-D-glu-meso-2-6-diaminopimeloyl-D-ala-D-ala <-> Bactoprenyl diphosphate + Peptidoglycan polymer (n subunits)  (cytosol)
   Genes: CDD92998.1 or CDD97546.1

8. aminopeptidase (rxn12637_c0), EC 3.4.13.18
   gly-asp-L + H2O <-> Glycine + L-Aspartate  (cytosol)
   Genes: CDD97159.1 or CDD97159.1 or CDD94055.1

9. Gly-Phe aminopeptidase (rxn12846_c0), EC 3.4.11.2
   Gly-Phe + H2O <-> L-Phenylalanine + Glycine  (cytosol)
   Genes: CDD97159.1 or CDD97159.1 or CDD94055.1

10. aminopeptidase (rxn12641_c0), EC 3.4.13.18
   H2O + L-alanylglycine <-> L-Alanine + Glycine  (cytosol)
   Genes: CDD97159.1 or CDD97159.1 or CDD94055.1

11. Gly-Try aminopeptidase (rxn12847_c0), EC 3.4.11.2
   Gly-Tyr + H2O <-> L-Tyrosine + Glycine  (cytosol)
   Genes: CDD97159.1 or CDD97159.1 or CDD94055.1

12. aminopeptidase (rxn12646_c0), EC 3.4.13.18
   Gly-Gln + H2O <-> Glycine + L-Glutamine  (cytosol)
   Genes: CDD97159.1 or CDD97159.1 or CDD94055.1

13. Gly-Cys aminopeptidase (rxn12844_c0), EC 3.4.11.2
   Gly-Cys + H2O <-> Glycine + L-Cysteine  (cytosol)
   Genes: CDD97159.1 or CDD97159.1 or CDD94055.1

14. methionyl aminopeptidase (rxn12634_c0)
   gly-glu-L + H2O <-> L-Glutamate + Glycine  (cytosol)
   Genes: CDD97159.1 or CDD97159.1 or CDD94055.1

15. 10-Formyltetrahydrofolate:L-glutamate ligase (ADP-forming) (rxn01210_c0), EC 6.3.2.12, 6.3.2.17
   10-Formyltetrahydrofolate + ATP + L-Glutamate -> 10-Formyl-THF-L-glutamate + ADP + Phosphate + H+  (cytosol)
   Genes: CDD96560.1 and CDD96560.1

16. methionyl aminopeptidase (rxn12640_c0)
   H2O + ala-L-glu-L <-> L-Glutamate + L-Alanine  (cytosol)
   Genes: CDD97159.1 or CDD97159.1 or CDD94055.1

17. methionyl aminopeptidase (rxn12644_c0)
   H2O + ala-L-Thr-L <-> L-Threonine + L-Alanine  (cytosol)
   Genes: CDD97159.1 or CDD97159.1 or CDD94055.1

18. aminopeptidase (rxn12639_c0), EC 3.4.13.18
   Ala-Gln + H2O <-> L-Alanine + L-Glutamine  (cytosol)
   Genes: CDD97159.1 or CDD97159.1 or CDD94055.1

19. aminopeptidase (rxn12633_c0), EC 3.4.13.18
   H2O + ala-L-asp-L <-> L-Alanine + L-Aspartate  (cytosol)
   Genes: CDD97159.1 or CDD97159.1 or CDD94055.1

20. aminopeptidase (rxn12642_c0), EC 3.4.13.18
   Ala-His + H2O <-> L-Histidine + L-Alanine  (cytosol)
   Genes: CDD97159.1 or CDD97159.1 or CDD94055.1

21. methionyl aminopeptidase (rxn12636_c0)
   met-L-ala-L + H2O + H+ <-> L-Alanine + L-Methionine  (cytosol)
   Genes: CDD97159.1 or CDD97159.1 or CDD94055.1

22. UDP-N-acetylmuramate-alanine ligase (rxn11251_c0)
   ATP + L-Alanine + UDP-MurNAc -> H2O + ADP + Phosphate + UDP-N-acetylmuramoyl-L-alanine  (cytosol)

23. L-methionine:thioredoxin-disulfide S-oxidoreductase [L-methionine (R)-S-oxide-forming] (rxn07439_c0), EC 1.8.4.14
   H2O + L-Methionine + trdox <-> L-Methionine (R)-S-oxide + trdrd  (cytosol)
   Genes: CDD94871.1

24. O3-acetyl-L-serine:thiosulfate 2-amino-2-carboxyethyltransferase (reducing, L-cysteine-forming) (rxn05733_c0), EC 2.5.1.47, 2.5.1.49
   H2S2O3 + O-Acetyl-L-serine + trdrd -> Sulfite + Acetate + H+ + L-Cysteine + trdox  (cytosol)
   Genes: CDD94485.1

25. peptide-methionine:thioredoxin-disulfide S-oxidoreductase (rxn07438_c0), EC 1.8.4.12
   Peptide-L-methionine + H2O + trdox <-> Peptide-L-methionine (R)-S-oxide + trdrd  (cytosol)
   Genes: CDD93330.1

26. hydrogen peroxide reductase (thioredoxin) (rxn09296_c0), EC 1.11.1.-
   H2O2 + trdrd -> 2 H2O + trdox  (cytosol)
   Genes: CDD97859.1

27. aminopeptidase (rxn12635_c0), EC 3.4.13.18
   H2O + Gly-Met <-> Glycine + L-Methionine  (cytosol)
   Genes: CDD97159.1 or CDD97159.1 or CDD94055.1

28. Gly-Leu aminopeptidase (rxn12845_c0), EC 3.4.11.2
   Gly-Leu + H2O <-> Glycine + L-Leucine  (cytosol)
   Genes: CDD97159.1 or CDD97159.1 or CDD94055.1

29. methionyl aminopeptidase (rxn12645_c0)
   H2O + gly-asn-L <-> Glycine + L-Asparagine  (cytosol)
   Genes: CDD97159.1 or CDD97159.1 or CDD94055.1

30. Sulfate adenyltransferase (rxn09240_c0)
   GTP + Sulfate + H2O + ATP -> GDP + APS + Phosphate + PPi + H+  (cytosol)
   Genes: CDD92818.1 and CDD92819.1

31. 1-tetradecanoyl-sn-glycerol 3-phosphate O-acyltransferase (n-C14:0) (rxn08084_c0), EC 2.3.1.51
   Myristoyl-ACP + 1-tetradecanoyl-sn-glycerol 3-phosphate + H+ -> ACP + 1,2-ditetradecanoyl-sn-glycerol 3-phosphate  (cytosol)
   Genes: CDD93071.1

32. stearyl-ACP:[acyl-carrier-protein] transferase (rxn05459_c0), EC 2.3.1.3
   Octodecanoyl-ACP + CoA + H+ <-> strcoa + ACP  (cytosol)
   Genes: CDD95606.1

33. acyl-[acyl-carrier-protein] synthetase  (n-C16:1) (rxn08017_c0), EC 6.2.1.20
   hexadecenoate + ATP + ACP -> Hexadecenoyl-ACP + PPi + AMP + 2 H+  (cytosol)
   Genes: CDD93455.1 or CDD93445.1 or CDD95087.1

34. laurate-[acyl-carrier-protein] ligase (rxn08020_c0), EC 6.2.1.20
   ATP + ddca + ACP -> PPi + AMP + H+ + Dodecanoyl-ACP  (cytosol)
   Genes: CDD93455.1 or CDD93445.1 or CDD95087.1

35. glycerol-3-phosphate acyltransferase (C12:0) (rxn08546_c0), EC 2.3.1.15
   Glycerol-3-phosphate + Dodecanoyl-ACP -> 1-dodecanoyl-sn-glycerol 3-phosphate + ACP  (cytosol)
   Genes: CDD93455.1 or CDD93445.1 or CDD95087.1

36. acyl-[acyl-carrier-protein] synthetase  (n-C14:1) (rxn08015_c0), EC 6.2.1.20
   tetradecenoate + ATP + ACP -> PPi + AMP + 2 H+ + Tetradecenoyl-ACP  (cytosol)
   Genes: CDD93455.1 or CDD93445.1 or CDD95087.1

37. glycerol-3-phosphate acyltransferase (C14:1) (rxn08548_c0), EC 2.3.1.15
   Tetradecenoyl-ACP + 2 H+ + Glycerol-3-phosphate -> 1-tetradec-7-enoyl-sn-glycerol 3-phosphate + ACP  (cytosol)
   Genes: CDD93455.1 or CDD93445.1 or CDD95087.1

38. CDP-diacylglycerol synthetase (n-C14:0) (rxn08307_c0), EC 2.7.7.41
   CTP + 1,2-ditetradecanoyl-sn-glycerol 3-phosphate -> PPi + H+ + CDP-1,2-ditetradecanoylglycerol  (cytosol)
   Genes: CDD93374.1

39. Phosphatidylserine syntase (n-C14:0) (rxn09206_c0), EC 2.7.8.8
   CDP-1,2-ditetradecanoylglycerol + L-Serine -> phosphatidylserine ditetradecanoyl + CMP + 2 H+  (cytosol)
   Genes: CDD91383.1

40. Phosphatidylserine decarboxylase (n-C14:0) (rxn09198_c0), EC 4.1.1.65
   2 H+ + phosphatidylserine ditetradecanoyl -> phosphatidylethanolamine ditetradecanoyl + CO2  (cytosol)
   Genes: CDD91382.1

41. 15-methyl-trans-hexa-dec-2-enoyl-ACP:NAD+ oxidoreductase (A-specific) (rxn05444_c0), EC 1.3.1.0
   15-methyl-trans-hexa-dec-2-enoyl-ACP + NADH + H+ -> 15-methyl-hexa-decanoyl-ACP + NAD  (cytosol)
   Genes: CDD91057.1

42. Lactose galactohydrolase (rxn00816_c0), EC 3.2.1.108, 3.2.1.23
   LACT + H2O <-> Galactose + D-Glucose  (cytosol)
   Genes: CDD94269.1 or CDD94335.1 or CDD91622.1 or CDD94304.1 or CDD94959.1 or CDD94444.1 or CDD93281.1 or CDD93736.1 or CDD90947.1 or CDD92771.1 or CDD94338.1 or CDD98059.1 or CDD92779.1 or CDD91031.1 or CDD94760.1 or CDD92197.1 or CDD94618.1 or CDD95265.1 or CDD96663.1 or CDD96987.1 or CDD95964.1 or CDD92772.1 or CDD90956.1 or CDD90968.1 or CDD94619.1 or CDD97552.1 or CDD95263.1 or CDD92687.1 or CDD90935.1 or CDD94759.1 or CDD91014.1 or CDD95956.1 or CDD95174.1 or CDD93539.1 or CDD92825.1 or CDD91997.1

43. Maltodextrin glucosidase (maltopentaose) (rxn08934_c0)
   Maltopentaose + H2O <-> Maltotetraose + D-Glucose  (cytosol)
   Genes: CDD97870.1 or CDD94011.1 or CDD94620.1 or CDD91693.1

44. Maltodextrin glucosidase (maltohexaose) (rxn08935_c0)
   H2O + Maltohexaose <-> D-Glucose + Maltopentaose  (cytosol)
   Genes: CDD97870.1 or CDD94011.1 or CDD94620.1 or CDD91693.1

45. Amylomaltase (maltohexaose) (rxn08129_c0), EC 2.4.1.25
   Maltose + Maltohexaose <-> Maltoheptaose + D-Glucose  (cytosol)
   Genes: CDD94892.1

46. Maltodextrin phosphorylase (maltopentaose) (rxn08941_c0)
   Phosphate + Maltopentaose <-> Glucose-1-phosphate + Maltotetraose  (cytosol)
   Genes: CDD94681.1

47. 1,4-alpha-glucan-branching enzyme (rxn05740_c0)
   Glycogen + Phosphate <-> glycogen(n-1) + Glucose-1-phosphate  (cytosol)
   Genes: CDD94681.1

48. Maltodextrin phosphorylase (maltohexaose) (rxn08942_c0)
   Phosphate + Maltohexaose <-> Glucose-1-phosphate + Maltopentaose  (cytosol)
   Genes: CDD94681.1

49. diacylglycerol kinase (n-C14:1) (rxn08296_c0), EC 2.7.1.107
   1,2-Diacyl-sn-glycerol ditetradec-7-enoyl + ATP -> 1,2-ditetradec-7-enoyl-sn-glycerol 3-phosphate + ADP  (cytosol)
   Genes: CDD97915.1

50. CDP-diacylglycerol synthetase (n-C14:1) (rxn08308_c0), EC 2.7.7.41
   CTP + 1,2-ditetradec-7-enoyl-sn-glycerol 3-phosphate -> CDP-1,2-ditetradec-7-enoylglycerol + PPi + H+  (cytosol)
   Genes: CDD93374.1

51. Phosphatidylserine syntase (n-C14:1) (rxn09207_c0), EC 2.7.8.8
   L-Serine + CDP-1,2-ditetradec-7-enoylglycerol -> CMP + 2 H+ + phosphatidylserine ditetradec-7-enoyl  (cytosol)
   Genes: CDD91383.1

52. Phosphatidylserine decarboxylase (n-C14:1) (rxn09199_c0), EC 4.1.1.65
   phosphatidylserine ditetradec-7-enoyl + 2 H+ -> phosphatidylethanolamine ditetradec-7-enoyl + CO2  (cytosol)
   Genes: CDD91382.1

53. anteisoheptadecanoyl-Diacylglycerol kinase (rxn10254_c0), EC 2.7.1.107
   1,2-Dianteisoheptadecanoyl-sn-glycerol + ATP <-> 1,2-dianteisoheptadecanoyl-sn-glycerol 3-phosphate + ADP  (cytosol)
   Genes: CDD97915.1

54. anteisoheptadecanoyl-phosphatidate cytidylyltransferase (rxn10221_c0), EC 2.7.7.41
   CTP + 1,2-dianteisoheptadecanoyl-sn-glycerol 3-phosphate -> PPi + H+ + CDP-1,2-dianteisoheptadecanoylglycerol  (cytosol)
   Genes: CDD93374.1

55. anteisoheptadecanoyl-CDPdiacylglycerol-serine O-phosphatidyltransferase (rxn10227_c0), EC 2.7.8.8
   CDP-1,2-dianteisoheptadecanoylglycerol + L-Serine -> Dianteisoheptadecanoylphosphatidylserine + CMP + 2 H+  (cytosol)
   Genes: CDD91383.1

56. anteisoheptadecanoyl-phosphatidylserine decarboxylase (rxn10233_c0), EC 4.1.1.65
   2 H+ + Dianteisoheptadecanoylphosphatidylserine -> Dianteisoheptadecanoylphosphatidylethanolamine + CO2  (cytosol)
   Genes: CDD91382.1

57. 6-methyl-trans-oct-2-enoyl-ACP:NAD+ oxidoreductase (A-specific) (rxn05434_c0), EC 1.3.1.0
   6-methyl-trans-oct-2-enoyl-ACP + NADH + H+ -> 6-methyl-octanoyl-ACP + NAD  (cytosol)
   Genes: CDD91057.1

58. Glycerophosphodiester phosphodiesterase (Glycerophosphoglycerol) (rxn08669_c0), EC 3.1.4.46
   Glycerophosphoglycerol + H2O -> Glycerol-3-phosphate + Glycerol + H+  (cytosol)
   Genes: CDD94434.1 or CDD91605.1 or CDD94433.1

59. Glycerophosphodiester phosphodiesterase (Glycerophosphoserine) (rxn08668_c0), EC 3.1.4.46
   Glycerophosphoserine + H2O <-> L-Serine + H+ + Glycerol-3-phosphate  (cytosol)
   Genes: CDD94434.1 or CDD91605.1 or CDD94433.1

60. isohexadecanoyl-CDPdiacylglycerol-serine O-phosphatidyltransferase (rxn10231_c0), EC 2.7.8.8
   CDP-1,2-diisohexadecanoylglycerol + L-Serine -> Diisohexadecanoylphosphatidylserine + CMP + 2 H+  (cytosol)
   Genes: CDD91383.1

61. isohexadecanoyl-phosphatidylserine decarboxylase (rxn10237_c0), EC 4.1.1.65
   2 H+ + Diisohexadecanoylphosphatidylserine -> Diisohexadecanoylphosphatidylethanolamine + CO2  (cytosol)
   Genes: CDD91382.1

62. isotetradecanoyl-CDPdiacylglycerol-serine O-phosphatidyltransferase (rxn10228_c0), EC 2.7.8.8
   CDP-1,2-diisotetradecanoylglycerol + L-Serine -> Diisotetradecanoylphosphatidylserine + CMP + 2 H+  (cytosol)
   Genes: CDD91383.1

63. isotetradecanoyl-phosphatidylserine decarboxylase (rxn10234_c0), EC 4.1.1.65
   2 H+ + Diisotetradecanoylphosphatidylserine -> Diisotetradecanoylphosphatidylethanolamine + CO2  (cytosol)
   Genes: CDD91382.1

64. Phosphatidylserine syntase (n-C16:1) (rxn09209_c0), EC 2.7.8.8
   CDP-1,2-dihexadec-9-enoylglycerol + L-Serine -> phosphatidylserine dihexadec-9-enoyl + CMP + 2 H+  (cytosol)
   Genes: CDD91383.1

65. Phosphatidylserine decarboxylase (n-C16:1) (rxn09201_c0), EC 4.1.1.65
   2 H+ + phosphatidylserine dihexadec-9-enoyl -> phosphatidylethanolamine dihexadec-9enoyl + CO2  (cytosol)
   Genes: CDD91382.1

66. anteisopentadecanoyl-CDPdiacylglycerol-serine O-phosphatidyltransferase (rxn10230_c0), EC 2.7.8.8
   CDP-1,2-dianteisopentadecanoylglycerol + L-Serine -> Dianteisopentadecanoylphosphatidylserine + CMP + 2 H+  (cytosol)
   Genes: CDD91383.1

67. anteisopentadecanoyl-phosphatidylserine decarboxylase (rxn10236_c0), EC 4.1.1.65
   2 H+ + Dianteisopentadecanoylphosphatidylserine -> Dianteisopentadecanoylphosphatidylethanolamine + CO2  (cytosol)
   Genes: CDD91382.1

68. Phosphatidylserine syntase (n-C18:0) (rxn09210_c0), EC 2.7.8.8
   L-Serine + CDP-1,2-dioctadecanoylglycerol -> CMP + 2 H+ + phosphatidylserine dioctadecanoyl  (cytosol)
   Genes: CDD91383.1

69. Phosphatidylserine decarboxylase (n-C18:0) (rxn09202_c0), EC 4.1.1.65
   phosphatidylserine dioctadecanoyl + 2 H+ -> phosphatidylethanolamine dioctadecanoyl + CO2  (cytosol)
   Genes: CDD91382.1

70. Phosphatidylserine syntase (n-C12:0) (rxn09205_c0), EC 2.7.8.8
   L-Serine + CDP-1,2-didodecanoylglycerol -> CMP + 2 H+ + phosphatidylserine didodecanoyl  (cytosol)
   Genes: CDD91383.1

71. Phosphatidylserine decarboxylase (n-C12:0) (rxn09197_c0), EC 4.1.1.65
   phosphatidylserine didodecanoyl + 2 H+ -> phosphatidylethanolamine didodecanoyl + CO2  (cytosol)
   Genes: CDD91382.1

72. isopentadecanoyl-CDPdiacylglycerol-serine O-phosphatidyltransferase (rxn10229_c0), EC 2.7.8.8
   CDP-1,2-diisopentadecanoylglycerol + L-Serine -> CMP + 2 H+ + Diisopentadecanoylphosphatidylserine  (cytosol)
   Genes: CDD91383.1

73. isopentadecanoyl-phosphatidylserine decarboxylase (rxn10235_c0), EC 4.1.1.65
   Diisopentadecanoylphosphatidylserine + 2 H+ -> Diisopentadecanoylphosphatidylethanolamine + CO2  (cytosol)
   Genes: CDD91382.1

74. isoheptadecanoyl-CDPdiacylglycerol-serine O-phosphatidyltransferase (rxn10226_c0), EC 2.7.8.8
   CDP-1,2-diisoheptadecanoylglycerol + L-Serine -> Diisoheptadecanoylphosphatidylserine + CMP + 2 H+  (cytosol)
   Genes: CDD91383.1

75. isoheptadecanoyl-phosphatidylserine decarboxylase (rxn10232_c0), EC 4.1.1.65
   2 H+ + Diisoheptadecanoylphosphatidylserine -> Diisoheptadecanoylphosphatidylethanolamine + CO2  (cytosol)
   Genes: CDD91382.1

76. Phosphatidylserine syntase (n-C18:1) (rxn09211_c0), EC 2.7.8.8
   L-Serine + CDP-1,2-dioctadec-11-enoylglycerol -> phosphatidylserine dioctadec-11-enoyl + CMP + 2 H+  (cytosol)
   Genes: CDD91383.1

77. Phosphatidylserine decarboxylase (n-C18:1) (rxn09203_c0), EC 4.1.1.65
   2 H+ + phosphatidylserine dioctadec-11-enoyl -> phosphatidylethanolamine dioctadec-11-enoyl + CO2  (cytosol)
   Genes: CDD91382.1

78. Phosphatidylserine syntase (n-C16:0) (rxn09208_c0), EC 2.7.8.8
   L-Serine + CDP-1,2-dihexadecanoylglycerol -> CMP + 2 H+ + phosphatidylserine dihexadecanoyl  (cytosol)
   Genes: CDD91383.1

79. Phosphatidylserine decarboxylase (n-C16:0) (rxn09200_c0), EC 4.1.1.65
   phosphatidylserine dihexadecanoyl + 2 H+ -> phosphatidylethanolamine dihexadecanoyl + CO2  (cytosol)
   Genes: CDD91382.1

80. glycerol-3-phosphate acyltransferase (C16:0) (rxn08549_c0), EC 2.3.1.15
   Palmitoyl-ACP + 2 H+ + Glycerol-3-phosphate -> 1-hexadecanoyl-sn-glycerol 3-phosphate + ACP  (cytosol)
   Genes: CDD93455.1 or CDD93445.1 or CDD95087.1

81. Phosphatidylglycerol synthase (n-C18:0) (rxn09113_c0), EC 2.7.8.5
   Glycerol-3-phosphate + CDP-1,2-dioctadecanoylglycerol -> CMP + Phosphatidylglycerophosphate dioctadecanoyl  (cytosol)

82. phosphatidylglycerol phosphate phosphatase (n-C18:0) (rxn09106_c0), EC 3.1.3.27
   Phosphatidylglycerophosphate dioctadecanoyl + H2O -> Phosphate + H+ + Phosphatidylglycerol dioctadecanoyl  (cytosol)

83. stearoyl-cardiolipin synthase (rxn10336_c0)
   2 Phosphatidylglycerol dioctadecanoyl -> Glycerol + Stearoylcardiolipin (B. subtilis)  (cytosol)

84. NADH dehydrogenase (menaquinone-8 & 0 protons) (rxn08971_c0), EC 1.6.5.3
   Menaquinone 8 + NADH + H+ -> Menaquinol 8 + NAD  (cytosol)
   Genes: CDD91519.1 or CDD91342.1

85. 12-methyl-trans-tetra-dec-2-enoyl-ACP:NAD+ oxidoreductase (A-specific) (rxn05437_c0), EC 1.3.1.0
   12-methyl-trans-tetra-dec-2-enoyl-ACP + NADH + H+ -> 12-methyl-tetra-decanoyl-ACP + NAD  (cytosol)
   Genes: CDD91057.1

86. Spermidine acetyltransferase (N8) (rxn09265_c0), EC 2.3.1.57
   Acetyl-CoA + Spermidine -> N8-Acetylspermidine + CoA + H+  (cytosol)
   Genes: CDD90871.1

87. ATP:L-selenomethione S-adenosyltransferase (rxn03264_c0), EC 2.5.1.6
   Selenomethionine + H2O + ATP -> Se-Adenosylselenomethionine + Phosphate + PPi + H+  (cytosol)
   Genes: CDD94531.1

88. NAD kinase (dTTP) (rxn10060_c0), EC 2.7.1.23
   TTP + NAD -> dTDP + NADP + H+  (cytosol)
   Genes: CDD91063.1

89. methionyl aminopeptidase (rxn12638_c0)
   gly-pro-L + H2O -> L-Proline + Glycine  (cytosol)
   Genes: CDD97159.1 or CDD97159.1 or CDD94055.1

90. proline oxidase (rxn13741_c0), EC 1.5.1.2
   L-Proline + Ubiquinone-8 -> H+ + 1-Pyrroline-5-carboxylate + Ubiquinol-8  (cytosol)
   Genes: CDD93166.1

91. FACOAL150(anteiso) (rxn05248_c0), EC 6.2.1.3
   fa4 + ATP + CoA -> fa4coa + PPi + AMP  (cytosol)
   Genes: CDD95933.1 or CDD92118.1 or CDD91887.1 or CDD98088.1

92. UDP-N-acetyl-D-mannosaminuronic acid transferase (rxn08045_c0)
   Undecaprenyl diphospho N-acetyl-glucosamine + UDP-N-acetyl-D-mannosaminouronate <-> Undecaprenyl-diphospho-N-acetylglucosamine-N-acetylmannosaminuronate + UDP  (cytosol)
   Genes: CDD94150.1

93. isopentadecanoyl-Diacylglycerol kinase (rxn10256_c0), EC 2.7.1.107
   1,2-Diisopentadecanoyl-sn-glycerol + ATP <-> 1,2-diisopentadecanoyl-sn-glycerol 3-phosphate + ADP  (cytosol)
   Genes: CDD97915.1

94. isopentadecanoyl-phosphatidate cytidylyltransferase (rxn10223_c0), EC 2.7.7.41
   CTP + 1,2-diisopentadecanoyl-sn-glycerol 3-phosphate -> PPi + H+ + CDP-1,2-diisopentadecanoylglycerol  (cytosol)
   Genes: CDD93374.1

95. 8-methyl-trans-dec-2-enoyl-ACP:NAD+ oxidoreductase (A-specific) (rxn05435_c0), EC 1.3.1.0
   8-methyl-trans-dec-2-enoyl-ACP + NADH + H+ -> 8-methyl-decanoyl-ACP + NAD  (cytosol)
   Genes: CDD91057.1

96. diacylglycerol kinase (n-C18:1) (rxn08300_c0), EC 2.7.1.107
   1,2-Diacyl-sn-glycerol dioctadec-11-enoyl + ATP <-> 1,2-dioctadec-11-enoyl-sn-glycerol 3-phosphate + ADP  (cytosol)
   Genes: CDD97915.1

97. CDP-diacylglycerol synthetase (n-C18:1) (rxn08312_c0), EC 2.7.7.41
   CTP + 1,2-dioctadec-11-enoyl-sn-glycerol 3-phosphate -> CDP-1,2-dioctadec-11-enoylglycerol + PPi + H+  (cytosol)
   Genes: CDD93374.1

98. diacylglycerol kinase (n-C16:0) (rxn08297_c0), EC 2.7.1.107
   1,2-Diacyl-sn-glycerol dihexadecanoyl + ATP -> 1,2-dihexadecanoyl-sn-glycerol 3-phosphate + ADP  (cytosol)
   Genes: CDD97915.1

99. CDP-diacylglycerol synthetase (n-C16:0) (rxn08309_c0), EC 2.7.7.41
   CTP + 1,2-dihexadecanoyl-sn-glycerol 3-phosphate -> CDP-1,2-dihexadecanoylglycerol + PPi + H+  (cytosol)
   Genes: CDD93374.1

100. 14-methyl-trans-pentadec-2-enoyl-ACP:NAD+ oxidoreductase (A-specific) (rxn05450_c0), EC 1.3.1.0
   14-methyl-trans-pentadec-2-enoyl-ACP + NADH + H+ -> 14-methyl-pentadecanoyl-ACP + NAD  (cytosol)
   Genes: CDD91057.1

101. 13-methyl-trans-tetra-dec-2-enoyl-ACP:NAD+ oxidoreductase (A-specific) (rxn05443_c0), EC 1.3.1.0
   13-methyl-trans-tetra-dec-2-enoyl-ACP + NADH + H+ -> 13-methyl-tetra-decanoyl-ACP + NAD  (cytosol)
   Genes: CDD91057.1

102. isoheptadecanoyl-lipoteichoic acid synthesis (n=24), linked, unsubstituted (rxn10292_c0), EC 2.7.8.12
   Diglucosyl-1,2 diisoheptadecanoylglycerol + 24 CDPglycerol <-> Isoheptadecanoyllipoteichoic acid (n=24), linked, unsubstituted + 24 CMP + 24 H+  (cytosol)
   Genes: CDD96018.1

103. 10-methyl-trans-undec-2-enoyl-ACP:NAD+ oxidoreductase (A-specific) (rxn05448_c0), EC 1.3.1.0
   10-methyl-trans-undec-2-enoyl-ACP + NADH + H+ -> 10-methyl-undecanoyl-ACP + NAD  (cytosol)
   Genes: CDD91057.1

104. 6-methyl-trans-hept-2-enoyl-ACP:NAD+ oxidoreductase (A-specific) (rxn05446_c0), EC 1.3.1.0
   6-methyl-trans-hept-2-enoyl-ACP + NADH + H+ -> 6-methyl-heptanoyl-ACP + NAD  (cytosol)
   Genes: CDD91057.1

105. stearoyl-lipoteichoic acid synthesis (n=24), linked, unsubstituted (rxn10291_c0), EC 2.7.8.12
   Diglucosyl-1,2 distearoylglycerol + 24 CDPglycerol <-> Stearoyllipoteichoic acid (n=24), linked, unsubstituted + 24 CMP + 24 H+  (cytosol)
   Genes: CDD96018.1

106. stearoyl-lipoteichoic acid synthesis (n=24), linked, N-acetylglucosamine substituted (rxn10309_c0), EC 2.7.8.-
   24 UDP-N-acetylglucosamine + Stearoyllipoteichoic acid (n=24), linked, unsubstituted <-> Stearoyllipoteichoic acid (n=24), linked, N-acetyl-D-glucosamine + 24 UDP  (cytosol)
   Genes: CDD94193.1 or CDD96912.1 or CDD97612.1

107. guanylate kinase (GMP:dATP) (rxn09562_c0)
   H+ + dATP + GMP <-> GDP + dADP  (cytosol)
   Genes: CDD93261.1

108. RNA transcription (rxn13784_c0)
   -> RNA transcription  (cytosol)
   Genes: CDD94718.1 and CDD94519.1 and CDD94846.1 and CDD91516.1 and CDD94718.1 and CDD92211.1 and CDD94495.1